choline degradation II in an organism or community that the file does not name
Subsystem of Oscillatoria-nigro-viridis (paromita98/RECONSTRUCTION-OF-GENOME-SCALE-METABOLIC-MODEL), a genome-scale metabolic model of an organism or community that the file does not name. It holds 4 reactions and 2 genes.

reaction | equation | compartment | EC | gene rule | PMID
rxn00032_c0: Choline:oxygen 1-oxidoreductase | O2 + 2 Choline → 2 H2O + 2 Betaine aldehyde | cytosol | 1.1.3.17 | NC_019729_1_2987684_2989195 or NC_019729_1_5121532_5123094 | -
rxn11743_c0: betaine aldehyde:oxygen oxidoreductase | H2O + O2 + Betaine aldehyde → H+ + H2O2 + BET | cytosol | 1.1.3.17 | NC_019729_1_2987684_2989195 or NC_019729_1_5121532_5123094 | -
rxn00752_c0: Choline:oxygen 1-oxidoreductase | O2 + Choline → H2O2 + Betaine aldehyde | cytosol | 1.1.3.17 | NC_019729_1_2987684_2989195 or NC_019729_1_5121532_5123094 | -
rxn11744_c0: choline oxidase | H2O + 2 O2 + Choline → H+ + 2 H2O2 + BET | cytosol | 1.1.3.17 | NC_019729_1_2987684_2989195 or NC_019729_1_5121532_5123094 | -